Generic genome-scale metabolic model of Homo sapiens (QuantitativeBiology/ai-hackathon-humangem): Glutathione metabolism
Organism: Homo sapiens
17 reactions and 32 genes.

1. S-(hydroxymethyl)glutathione dehydrogenase (MAR03933), EC 1.1.1.284
   formylglutathione + H+ + NADH ⇌ hydroxymethylglutathione + NAD+  (cytosol)
   Genes: ADH5
   Evidence: PMID 18288723

2. S-Formylglutathione hydrolase (MAR03937), EC 3.1.2.12
   formylglutathione + H2O → formate + GSH + H+  (cytosol)
   Genes: ESD
   Evidence: PMID 18288723

3. glutathione:hydrogen-peroxide oxidoreductase (MAR04116), EC 1.11.1.9, 1.11.1.24, 1.11.1.25, 1.11.1.26, 1.11.1.27, 1.11.1.28, 1.11.1.29
   2 GSH + H2O2 → GSSG + 2 H2O  (cytosol)
   Genes: GPX7 or PRDX1 or PRDX6 or PRDX5 or GPX8 or PRDX3 or GPX4 or PRDX2 or GPX2 or GPX6 or GPX3 or GPX5 or GPX1
   Evidence: PMID 12427732, 2229017, 25178, 28781, 4209402, 6882790, 7437054

4. glutathione:NAD+ oxidoreductase (MAR03868), EC 1.8.1.7
   GSSG + H+ + NADH → 2 GSH + NAD+  (cytosol)
   Genes: GSR
   Evidence: PMID 10781871, 12821209, 237878, 31912, 4380255, 8981046, 9621574

5. glutathione gamma-glutamylaminopeptidase (MAR04175), EC 2.3.2.2, 3.4.11.4
   GSH + H2O → cys-gly + glutamate  (cytosol)
   Genes: GGT5 or GGT1 or GGTLC2 or GGT7 or GGT6 or GGTLC3
   Evidence: PMID 1968061, 3511062

6. L-cysteinylglycine dipeptidase (MAR04328), EC 3.4.11.1, 3.4.11.2
   cys-gly + H2O → cysteine + glycine  (cytosol)
   Genes: LAP3 or NPEPPS or ANPEP
   Evidence: PMID 16189153, 9751082

7. L-glutamate:L-cysteine gamma-ligase (ADP-forming) (MAR04324), EC 6.3.2.2
   ATP + cysteine + glutamate → ADP + gamma-glutamyl-cysteine + H+ + Pi  (cytosol)
   Genes: GCLC and GCLM
   Evidence: PMID 10218110, 10978506

8. gamma-L-glutamyl-L-cysteine:glycine ligase (ADP-forming) (MAR04326), EC 6.3.2.3
   ATP + gamma-glutamyl-cysteine + glycine → ADP + GSH + H+ + Pi  (cytosol)
   Genes: GSS
   Evidence: PMID 10978506, 11080313, 2888673

9. gamma-glutamyltransferase (alanine) (MAR08769), EC 2.3.2.2
   alanine [cytosol] + GSH [cytosol] → (5-L-glutamyl)-L-amino acid [extracellular] + cys-gly [extracellular]
   Genes: GGT5 or GGT1 or GGTLC2 or GGT7 or GGTLC1 or GGT6

10. gamma-glutamylcyclotransferase ((5-L-glutamyl)-L-amino acid) (MAR08770), EC 4.3.2.9
   (5-L-glutamyl)-L-amino acid [extracellular] → 5-oxoproline [cytosol] + alanine [cytosol]
   Genes: GGCT or GGACT

11. 5-oxo-L-proline amidohydrolase (ATP-hydrolysing) (MAR03889), EC 3.5.2.9
   5-oxoproline + ATP + 2 H2O → ADP + glutamate + H+ + Pi  (cytosol)
   Genes: OPLAH
   Evidence: PMID 10078874, 9516961

12. L-cysteinylglycine dipeptidase (MAR04329), EC 3.4.11.1, 3.4.11.2
   cys-gly + H2O → cysteine + glycine  (extracellular)
   Genes: LAP3 or NPEPPS or ANPEP
   Evidence: PMID 16189153, 9751082

13. gamma-glutamylcyclotransferase (gamma-glutamyl-cysteine) (MAR04708), EC 4.3.2.9
   gamma-glutamyl-cysteine → 5-oxoproline + cysteine  (cytosol)
   Genes: GGCT or GGACT
   Evidence: PMID 6137189

14. glutathione:hydrogen-peroxide oxidoreductase (MAR04120), EC 1.11.1.9, 1.11.1.24, 1.11.1.25, 1.11.1.26, 1.11.1.27, 1.11.1.28, 1.11.1.29
   2 GSH + H2O2 → GSSG + 2 H2O  (extracellular)
   Genes: GPX7 or PRDX1 or PRDX6 or PRDX5 or GPX8 or GPX4 or PRDX2 or GPX2 or GPX6 or GPX3 or GPX5 or GPX1
   Evidence: PMID 12427732, 2229017, 25178, 28781, 4209402, 6882790, 7437054

15. glutathione gamma-glutamylaminopeptidase (MAR04176), EC 2.3.2.2, 3.4.11.4
   GSH + H2O → cys-gly + glutamate  (extracellular)
   Genes: GGT5 or GGT1 or GGTLC2 or GGT7 or GGT6 or GGTLC3
   Evidence: PMID 1968061, 3511062

16. glutathione:NAD+ oxidoreductase (MAR03869), EC 1.8.1.7
   GSSG + H+ + NADH → 2 GSH + NAD+  (mitochondria)
   Genes: GSR
   Evidence: PMID 10781871, 12821209, 237878, 31912, 4380255, 8981046, 9621574

17. glutathione:hydrogen-peroxide oxidoreductase (MAR04121), EC 1.11.1.9, 1.11.1.24, 1.11.1.25, 1.11.1.26, 1.11.1.27, 1.11.1.28, 1.11.1.29
   2 GSH + H2O2 → GSSG + 2 H2O  (mitochondria)
   Genes: GPX7 or PRDX1 or PRDX6 or PRDX5 or GPX8 or PRDX3 or GPX4 or PRDX2 or GPX2 or GPX6 or GPX3 or GPX5 or GPX1
   Evidence: PMID 12427732, 2229017, 25178, 28781, 4209402, 6882790, 7437054

Genes: GSR, OPLAH, ADH5, ESD, GPX7, PRDX1, PRDX6, PRDX5, GPX8, PRDX3, GPX4, PRDX2, GPX2, GPX6, GPX3, GPX5, GPX1, GGT5, GGT1, GGTLC2, GGT7, GGT6, GGTLC3, GCLC, GCLM, GSS, LAP3, NPEPPS, ANPEP, GGCT, GGACT, GGTLC1